SRR9220025.asm1 (Gibbons-Lab/2021_microbiome_course_data): genome-scale metabolic model of an organism or community that the file does not name
File SRR9220025.asm1.xml.gz in the GitHub repository Gibbons-Lab/2021_microbiome_course_data.
Description: This model was built with CarveMe version 1.5.1

The model has 2182 reactions, 1302 metabolites and 690 genes. Metabolites by compartment: cytosol 844, extracellular space 247, periplasm 211.
The model file names no subsystems; reactions are grouped by the subsystem or pathway that their identifiers have in BiGG, VMH, KEGG or MetaCyc, so a group may be only a fragment of its pathway.

Subsystems (reactions, genes):
- Exchange and demand reactions: 248, 0
- Transport: 193, 175
- Transport, Inner Membrane: 173, 122
- Nucleotide Salvage Pathway: 118, 50
- Alternate Carbon Metabolism: 104, 90
- Cofactor and Prosthetic Group Biosynthesis: 97, 69
- Glycerophospholipid metabolism: 94, 15
- Transport, Outer Membrane Porin: 64, 2
- Amino Acid Metabolism: 54, 20
- Transport, extracellular: 51, 51
- Nucleotide Metabolism: 50, 21
- Reactions with no subsystem: 43, 29
- Inorganic Ion Transport and Metabolism: 42, 55
- Cell Envelope Biosynthesis: 41, 26
- Arginine and proline metabolism: 30, 17
- Purine and Pyrimidine Biosynthesis: 29, 32
- Glycolysis / Gluconeogenesis: 27, 39
- Membrane Lipid Metabolism: 25, 10
- Methionine Metabolism: 25, 19
- Cofactor and Prosthetic Group Metabolism: 24, 27
- PHAs Metabolism: 22, 1
- Tyrosine, Tryptophan, and Phenylalanine Metabolism: 21, 19
- Pyruvate metabolism: 20, 27
- Oxidative Phosphorylation: 19, 22
- Valine, leucine, and isoleucine metabolism: 17, 7
- Cysteine Metabolism: 17, 13
- Murein Recycling: 15, 16
- Butanoate metabolism: 15, 10
- Amino acids and related molecules: 15, 8
- Nucleotides and nucleic acids: 14, 8
- Purine metabolism: 14, 9
- Threonine and Lysine Metabolism: 14, 15
- Carbohydrate Metabolism: 13, 12
- Carbohydrates and related molecules: 13, 11
- Pentose phosphate pathway: 13, 18
- Murein Biosynthesis: 12, 9
- Transport, Outer Membrane: 11, 0
- Lipid Metabolism: 11, 7
- Folate Metabolism: 11, 10
- ATP-driven transport: 11, 14
- Glycine and Serine Metabolism: 10, 10
- Fructose and mannose metabolism: 9, 8
- Alanine and Aspartate Metabolism: 9, 12
- Starch and sucrose metabolism: 8, 10
- Lysine metabolism: 8, 3
- Valine, leucine and isoleucine degradation: 8, 8
- Nitrogen metabolism: 8, 6
- Iron uptake and metabolism: 8, 5
- Fatty Acid Metabolism: 8, 2
- Glutamate metabolism: 8, 13
- Metabolite Repair: 8, 2
- Secondary transporters: 7, 6
- Nucleotides: 7, 5
- Citric Acid Cycle: 7, 7
- Glycine, serine and threonine metabolism: 7, 9
- Galactose metabolism: 7, 8
- Pyrimidine metabolism: 7, 5
- Sterol Biosynthesis: 7, 4
- Histidine metabolism: 7, 3
- Energy Production and Conversion: 6, 7
- Vitamins and Cofactor Biosynthesis: 6, 2
- Methylglyoxal Metabolism: 6, 8
- Folate biosynthesis: 6, 1
- Glyoxylate and dicarboxylate metabolism: 6, 6
- PEP-dependent transporter: 5, 17
- Cell Wall/Membrane/Envelope Metabolism: 5, 5
- Fatty acid activation: 5, 3
- Transport, ABC system: 4, 4
- Lysine biosynthesis: 4, 3
- Redox Metabolism: 4, 5
- Phenylalanine, tyrosine and tryptophan biosynthesis: 4, 2
- Alternate Carbon and Nitrogen source, Amines and Polyamines Metabolism: 4, 1
- Membrane bioenergetics: 4, 4
- Polyprenyl Metabolism: 4, 2
- Fatty acid synthesis: 4, 7
- Xylan Metabolism: 4, 1
- Glyoxylate Metabolism: 4, 4
- Anaplerotic Reactions: 4, 3
- Amino acid metabolism: Valine, Leucine and Isoleucine biosynthesis: 3, 2
- Riboflavin metabolism: 3, 5
- Propanoate metabolism: 3, 2
- Purine metabolism (De novo): 3, 4
- Glycerolipid metabolism: 3, 6
- Cell Envelope Biosynthesis, Cellulose Metabolism: 3, 2
- Transport of unknown mechanism: 3, 1
- One carbon pool by folate: 3, 2
- Pyrimidine catabolism: 3, 2
- NAD Metabolism: 3, 3
- Thiamine metabolism: 3, 2
- Central Metabolism: 2, 2
- Ubiquinone and other terpenoid-quinone biosynthesis: 2, 2
- Selenoamino acid metabolism: 2, 3
- Coenzymes and prosthetic groups: 2, 2
- Arabinogalactan biosynthesis: 2, 0
- Stickland Reaction: 2, 2
- ROS Detoxification: 2, 2
- Cholesterol metabolism: 2, 4
- Terpenoid backbone biosynthesis: 2, 2
- Glucan Metabolism: 2, 1
- Glutathione metabolism: 2, 1
- Nicotinate and nicotinamide metabolism: 2, 1
- Channel-type facilitator: 2, 5
- Biomass and maintenance functions: 2, 2
- TCA cycle: 2, 5
- Gluconeogenesis: 2, 2
- Aromatic Compounds Degradation, Phenylacetyl CoA Catabolom: 2, 1
- Aminosugar metabolism: 2, 4
- 1 2 Propanediol Catabolism: 1, 0
- Benzoate degradation: 1, 1
- Urea cycle and metabolism of amino groups: 1, 0
- Alternate Carbon and Nitrogen source, Hydroxy proline metabolism: 1, 1
- PHB byosynthesis: 1, 1
- Aminosugars metabolism: 1, 1
- Alternate Carbon, Butanediol Metabolism: 1, 2
- Pyruvate Met: 1, 1
- Vitamins & Cofactor Biosynthesis: 1, 1
- IMP Biosynthesis: 1, 2
- Ubiquinone Biosynthesis: 1, 0
- Cofactor and Prosthetic Group Biosynthesis, Pantothenate and CoA Biosynthesis: 1, 1
- Sulfur metabolism: 1, 1
- Pentose and glucuronate interconversions: 1, 2
- ARG transport: 1, 1
- Alternate Carbon and Nitrogen source, Ectoine Metabolism: 1, 1
- Other Amino Acid Metabolism: 1, 1
- Pyrimidine Biosynthesis: 1, 1
- Phenylacetyl-CoA pathway: 1, 0
- Methionine Salvage: 1, 0
- Fatty Acid Degradation: 1, 3
- Methane metabolism: 1, 2
- Phosphate and sulfur: 1, 0
- Putative Transporters: 1, 1
- Teichoic acid biosynthesis: 1, 1
- Sulfite metabolism: 1, 0
- Lipids: 1, 7
- Fatty acid elongation: 1, 7
- L-alpha-aminoadipic acid (L-AAA) biosynthesis: 1, 0
- Laminarine Metabolism: 1, 1
- Membrane Metabolism: 1, 1
- Cofactor and Prosthetic Group Biosynthesis, Terpenoid backbone biosynthesis: 1, 1
- Inositol phosphate metabolism: 1, 1
- Other: 1, 0
- ORN transport: 1, 1
- Transport, solvent extrusion: 1, 1
- Phenylalanine metabolism: 1, 0
- Pantothenate and CoA biosynthesis: 1, 0
- CoA Biosynthesis: 1, 1
- Translation: 1, 2
- Raffinose Metabolism: 1, 1
- Alternate Carbon source: 1, 1
- Oxidoreduction of electron transfer metabolites: 1, 2
- MAL transport: 1, 0
- Tryptophan metabolism: 1, 3
- Amino sugar and nucleotide sugar metabolism: 1, 1

Biomass reaction Biomass reaction: 0.000223 10-Formyltetrahydrofolate + 0.513689 L-Alanine + 0.000223 S-Adenosyl-L-methionine + 0.295792 L-Arginine + 0.241055 L-Asparagine + 0.241055 L-Aspartate + 54.1248 ATP + 0.005205 Calcium + 0.005205 Chloride + 0.000576 Coenzyme A + 0.0001 Co2+ + 0.133508 CTP + 0.000709 Copper + 0.09158 L-Cysteine + 0.026166 DATP + 0.027017 DCTP + 0.027017 DGTP + 0.026166 DTTP + 0.000223 Flavin adenine dinucleotide oxidized + 0.006715 Fe2+ + 0.007808 Iron (Fe3+) + 0.26316 L-Glutamine + 0.26316 L-Glutamate + 0.612638 Glycine + 0.215096 GTP + 48.6015 H2O + 0.094738 L-Histidine + 0.290529 L-Isoleucine + 0.195193 Potassium + 0.450531 L-Leucine + 0.343161 L-Lysine + 0.153686 L-Methionine + 0.008675 Magnesium + 0.000223 5,10-Methylenetetrahydrofolate + 0.000691 Manganese + 0.0001 Menaquinol 8 + 0.001831 Nicotinamide adenine dinucleotide + 0.000447 Nicotinamide adenine dinucleotide phosphate + 0.185265 L-Phenylalanine + 0.221055 L-Proline + 0.000223 Pyridoxal 5'-phosphate + 0.000223 Riboflavin C17H20N4O6 + 0.215792 L-Serine + 0.004338 Sulfate + 0.000223 5,6,7,8-Tetrahydrofolate + 0.000223 Thiamine diphosphate + 0.253687 L-Threonine + 0.056843 L-Tryptophan + 0.137896 L-Tyrosine + 0.1 Undecaprenyl-diphospho-N-acetylmuramoyl-(N-acetylglucosamine)-L-ala-D-glu-meso-2,6-diaminopimeloyl-D-ala-D-ala + 0.144104 UTP + 0.423162 L-Valine + 0.000341 Zinc => 53.95 ADP + 53.95 H+ + 53.9457 Phosphate + 0.773903 Diphosphate